Cardiolipin Biosynthesis CL(16:1(9Z)/22:5(4Z,7Z,10Z,13Z,16Z)/18:0/18:2(9Z,12Z)) (SMP0288764)

Organism: Mus musculus
Category: Metabolite Pathway / Metabolic

Reactions among these elements:
1. Dihydroxyacetone phosphate + NADH => Glycerol 3-phosphate + NAD; enzyme: Glycerol-3-phosphate dehydrogenase [NAD(+)], cytoplasmic (Gpd1)
2. LysoPA(16:1(9Z)/0:0) + Osbondoyl-CoA => PA(16:1(9Z)/22:5(4Z,7Z,10Z,13Z,16Z)) + Coenzyme A; enzyme: 1-Acyl-sn-glycerol-3-phosphate acyltransferase epsilon (Agpat5)
3. Cytidine triphosphate + PA(16:1(9Z)/22:5(4Z,7Z,10Z,13Z,16Z)) => Pyrophosphate + CDP-DG(16:1(9Z)/22:5(4Z,7Z,10Z,13Z,16Z)); enzyme: Phosphatidate cytidylyltransferase 2 (Cds2)
4. CDP-DG(16:1(9Z)/22:5(4Z,7Z,10Z,13Z,16Z)) + Glycerol 3-phosphate => PGP(16:1(9Z)/22:5(4Z,7Z,10Z,13Z,16Z)) + Cytidine monophosphate; enzyme: CDP-diacylglycerol--glycerol-3-phosphate 3-phosphatidyltransferase, mitochondrial (Pgs1)

Proteins:
Glycerol-3-phosphate dehydrogenase [NAD(+)], cytoplasmic (Gpd1, P13707); 1-Acyl-sn-glycerol-3-phosphate acyltransferase epsilon (Agpat5, Q9D1E8); Phosphatidate cytidylyltransferase 2 (Cds2, Q99L43); CDP-diacylglycerol--glycerol-3-phosphate 3-phosphatidyltransferase, mitochondrial (Pgs1, Q8BHF7); Phosphatidylglycerophosphatase and protein-tyrosine phosphatase 1 (Ptpmt1, Q66GT5)

Metabolites:
CDP-DG(16:1(9Z)/22:5(4Z,7Z,10Z,13Z,16Z)); CDP-DG(18:0/18:2(9Z,12Z)); Cytidine monophosphate; Cytidine triphosphate; Dihydroxyacetone phosphate; Glycerol 3-phosphate; LysoPA(16:1(9Z)/0:0); NAD; NADH; Osbondoyl-CoA; PA(16:1(9Z)/22:5(4Z,7Z,10Z,13Z,16Z)); PG(16:0/16:0); PGP(16:1(9Z)/22:5(4Z,7Z,10Z,13Z,16Z))

Description:
Cardiolipin (CL) is an important component of the inner mitochondrial membrane where it constitutes about 20% of the total lipid composition. It is essential for the optimal function of numerous enzymes that are involved in mitochondrial energy metabolism (Wikipedia). Cardiolipin biosynthesis occurs mainly in the mitochondria, but there also exists an alternative synthesis route for CDP-diacylglycerol that takes place in the endoplasmic reticulum. This second route may supplement this pathway. All membrane-localized enzymes are coloured dark green in the image. First, dihydroxyacetone phosphate (or glycerone phosphate) from glycolysis is used by the cytosolic enzyme glycerol-3-phosphate dehydrogenase [NAD(+)] to synthesize sn-glycerol 3-phosphate. Second, the mitochondrial outer membrane enzyme glycerol-3-phosphate acyltransferase esterifies an acyl-group to the sn-1 position of sn-glycerol 3-phosphate to form 1-acyl-sn-glycerol 3-phosphate (lysophosphatidic acid or LPA). Third, the enzyme 1-acyl-sn-glycerol-3-phosphate acyltransferase converts LPA into phosphatidic acid (PA or 1,2-diacyl-sn-glycerol 3-phosphate) by esterifying an acyl-group to the sn-2 position of the glycerol backbone. PA is then transferred to the inner mitochondrial membrane to continue cardiolipin synthesis. Fourth, magnesium-dependent phosphatidate cytidylyltransferase catalyzes the conversion of PA into CDP-diacylglycerol. Fifth, CDP-diacylglycerol--glycerol-3-phosphate 3-phosphatidyltransferase synthesizes phosphatidylglycerophosphate (PGP). Sixth, phosphatidylglycerophosphatase and protein-tyrosine phosphatase dephosphorylates PGP to form phosphatidylglycerol (PG). Last, cardiolipin synthase catalyzes the synthesis of cardiolipin by transferring a phosphatidyl group from a second CDP-diacylglycerol to PG. It requires a divalent metal cation cofactor.

References:
PMID 3027100, PMID 3755721, PMID 3015943, PMID 1721057, PMID 16682971, PMID 16141072